One subsystem of NT5023 (franciscozorrilla/melanie_screen_GEMs), a genome-scale metabolic model of an organism or community that the file does not name: 12 reactions and 12 genes.
The model file names no subsystems; reactions are grouped by the subsystem or pathway that their identifiers have in BiGG, VMH, KEGG or MetaCyc, so a group may be only a fragment of its pathway.

1. Alanyl aminopeptidase (cys-gly), EC 3.4.13.18
   Cys-Gly + H2O -> L-Cysteine + Glycine  (cytosol)
   Genes: LR134354_1_2095

2. Cysteine synthase  Thiosulfate, EC 2.5.1.47, 2.5.1.49, 4.2.99.8
   O-Acetyl-L-serine + Reduced thioredoxin + Thiosulfate <-> Acetate + L-Cysteine + H+ + Sulfite + Oxidized thioredoxin  (cytosol)

3. Cysteine Desulfhydrase, EC 4.4.1.8
   L-Cysteine + H2O -> Hydrogen sulfide + Ammonium + Pyruvate  (cytosol)
   Genes: LR134354_1_2315 or LR134354_1_748

4. Cysteine synthase, EC 2.5.1.65
   O-Acetyl-L-serine + Hydrogen sulfide -> Acetate + L-Cysteine + H+  (cytosol)
   Genes: LR134354_1_1750

5. Cysteine transaminase, EC 2.6.1.3
   2-Oxoglutarate + L-Cysteine <-> L-Glutamate + Mercaptopyruvate  (cytosol)
   Genes: LR134354_1_2001

6. Sulfate adenyltransferase, EC 2.7.7.4
   ATP + GTP + H2O + Sulfate -> Adenosine 5'-phosphosulfate + GDP + Phosphate + Diphosphate  (cytosol)
   Genes: LR134354_1_1523 or LR134354_1_1985

7. Adenylyl-sulfate kinase, EC 2.7.1.25
   Adenosine 5'-phosphosulfate + ATP -> ADP + H+ + 3'-Phosphoadenylyl sulfate  (cytosol)
   Genes: LR134354_1_2144 or LR134354_1_939

8. Phosphoadenylyl-sulfate reductase (thioredoxin), EC 1.8.4.8
   3'-Phosphoadenylyl sulfate + Reduced thioredoxin -> 2 H+ + Adenosine 3',5'-bisphosphate + Sulfite + Oxidized thioredoxin  (cytosol)
   Genes: LR134354_1_2139

9. 3',5'-bisphosphate nucleotidase, EC 3.1.3.7
   H2O + Adenosine 3',5'-bisphosphate -> AMP + Phosphate  (cytosol)

10. Serine O-acetyltransferase, EC 2.3.1.30
   Acetyl-CoA + L-Serine <-> O-Acetyl-L-serine + CoA  (cytosol)
   Genes: LR134354_1_1639

11. O-acetyl-L-serine sulfhydrylase, EC 2.5.1.47
   O-Acetyl-L-serine + Thiosulfate -> Acetate + S-Sulfo-L-cysteine  (cytosol)
   Genes: LR134354_1_262

12. S-sulfo-L-cysteine sulfite lyase
   2 Reduced glutathione + S-Sulfo-L-cysteine -> L-Cysteine + Oxidized glutathione + H+ + Sulfite  (cytosol)

Genes: LR134354_1_2144, LR134354_1_939, LR134354_1_2095, LR134354_1_2315, LR134354_1_748, LR134354_1_1750, LR134354_1_2001, LR134354_1_2139, LR134354_1_1523, LR134354_1_1985, LR134354_1_1639, LR134354_1_262

Subsystem: Cysteine Metabolism